Pathway: Metabolic pathways - Condylostylus longicornis (part 3 of 9)
KEGG pathway clon01100
Organism: Condylostylus longicornis (Eukaryotes > Animals > Insects > Diptera)
Projected from a reference pathway through KEGG orthologs, so not all of it need apply to this organism.

[Pyrimidine degradation, uracil => beta-alanine, thymine => 3-aminoisobutanoate (module M00046, complete in this genome)]
3) 3-Ureidopropionate <=> beta-Alanine. 3-Ureidopropionate + H2O <=> beta-Alanine + CO2 + Ammonia (R00905, EC 3.5.1.6). Catalysed by beta-ureidopropionase: 129616061, 129616062.
4) New starting compound: Thymine <=> (R)-5,6-Dihydrothymine. (R)-5,6-Dihydrothymine + NADP+ <=> Thymine + NADPH + H+ (R01415, EC 1.3.1.2). Catalysed by dihydropyrimidine dehydrogenase (NADP+): su(r).
5) (R)-5,6-Dihydrothymine <=> (R)-3-Ureidoisobutyrate. (R)-5,6-Dihydrothymine + H2O <=> (R)-3-Ureidoisobutyrate (R03055, EC 3.5.2.2). Catalysed by dihydropyrimidinase: CRMP.
6) (R)-3-Ureidoisobutyrate <=> (R)-3-Amino-2-methylpropanoate. (R)-3-Ureidoisobutyrate + H2O <=> (R)-3-Amino-2-methylpropanoate + CO2 + Ammonia (R04666, EC 3.5.1.6). Catalysed by beta-ureidopropionase: 129616061, 129616062.

[Malonate semialdehyde pathway, propanoyl-CoA => acetyl-CoA (module M00013, complete in this genome)]
1) Propanoyl-CoA <=> Propenoyl-CoA. Propanoyl-CoA + Oxygen <=> Propenoyl-CoA + Hydrogen peroxide (R12356, EC 1.3.3.6). Catalysed by acyl-CoA oxidase: ACOX1, 129610956, Acox3, 129618580.
2) Propenoyl-CoA <=> 3-Hydroxypropionyl-CoA. 3-Hydroxypropionyl-CoA <=> Propenoyl-CoA + H2O (R03045, EC 4.2.1.17). Catalysed by enoyl-CoA hydratase: Echs1; enoyl-CoA hydratase / long-chain 3-hydroxyacyl-CoA dehydrogenase: Mtpalpha.
3) 3-Hydroxypropionyl-CoA <=> 3-Hydroxypropanoate. 3-Hydroxypropanoate + CoA <=> 3-Hydroxypropionyl-CoA + H2O (R03158, EC 3.1.2.4). Catalysed by 3-hydroxyisobutyryl-CoA hydrolase: Hibch (129609688).
4) 3-Hydroxypropanoate <=> 3-Oxopropanoate. 3-Hydroxypropanoate + NAD+ <=> 3-Oxopropanoate + NADH + H+ (R01608, EC 1.1.1.59). Catalysed by 3-hydroxyisobutyrate/3-hydroxypropionate dehydrogenase: 129605270.
5) 3-Oxopropanoate <=> Acetyl-CoA. 3-Oxopropanoate + CoA + NAD+ <=> Acetyl-CoA + CO2 + NADH + H+ (R00705, EC 1.2.1.18, 1.2.1.27). Catalysed by malonate-semialdehyde dehydrogenase (acetylating) / methylmalonate-semialdehyde dehydrogenase: 129619376. Alternatively: 3-Oxopropanoate + CoA + NADP+ <=> Acetyl-CoA + CO2 + NADPH + H+ (R00706, EC 1.2.1.18). Catalysed by malonate-semialdehyde dehydrogenase (acetylating) / methylmalonate-semialdehyde dehydrogenase: 129619376.

[Tetrahydrobiopterin biosynthesis, GTP => BH4 (module M00842, complete in this genome)]
1) GTP <=> Formamidopyrimidine nucleoside triphosphate. GTP + H2O <=> Formamidopyrimidine nucleoside triphosphate (R00428, EC 3.5.4.16). Catalysed by GTP cyclohydrolase IA: 129606404, 129613002, 129615507.
2) Formamidopyrimidine nucleoside triphosphate <=> 2,5-Diaminopyrimidine nucleoside triphosphate. Formamidopyrimidine nucleoside triphosphate + H2O <=> 2,5-Diaminopyrimidine nucleoside triphosphate + Formate (R05046, EC 3.5.4.16). Catalysed by GTP cyclohydrolase IA: 129606404, 129613002, 129615507.
3) 2,5-Diaminopyrimidine nucleoside triphosphate <=> 2,5-Diamino-6-(5'-triphosphoryl-3',4'-trihydroxy-2'-oxopentyl)-amino-4-oxopyrimidine (R05048, EC 3.5.4.16). Catalysed by GTP cyclohydrolase IA: 129606404, 129613002, 129615507.
4) 2,5-Diamino-6-(5'-triphosphoryl-3',4'-trihydroxy-2'-oxopentyl)-amino-4-oxopyrimidine <=> 7,8-Dihydroneopterin 3'-triphosphate. 7,8-Dihydroneopterin 3'-triphosphate + H2O <=> 2,5-Diamino-6-(5'-triphosphoryl-3',4'-trihydroxy-2'-oxopentyl)-amino-4-oxopyrimidine (R04639, EC 3.5.4.16). Catalysed by GTP cyclohydrolase IA: 129606404, 129613002, 129615507.
5) 7,8-Dihydroneopterin 3'-triphosphate <=> 6-Pyruvoyltetrahydropterin. 7,8-Dihydroneopterin 3'-triphosphate <=> 6-Pyruvoyltetrahydropterin + Triphosphate (R04286, EC 4.2.3.12). Catalysed by 6-pyruvoyltetrahydropterin/6-carboxytetrahydropterin synthase: purple (129614792).
6) 6-Pyruvoyltetrahydropterin <=> Tetrahydrobiopterin. Tetrahydrobiopterin + 2 NADP+ <=> 6-Pyruvoyltetrahydropterin + 2 NADPH + 2 H+ (R08208, EC 1.1.1.153). Catalysed by sepiapterin reductase: Sptr (129615556).

[Pyrimidine deoxyribonucleotide biosynthesis, UDP => dTTP (module M00938, complete in this genome)]
1) UDP <=> dUDP. Reaction R02018 (RnrL, RnrS), as in step 7 of module M00053.
2) dUDP <=> dUTP. Reaction R02331 (nmdyn-D7, nmdyn-D6, awd), as in step 8 of module M00053.
3) dUTP <=> dUMP. dUTP + H2O <=> dUMP + Diphosphate (R02100, EC 3.6.1.23). Catalysed by dUTP diphosphatase: dUTPase (129605302).
4) dUMP <=> dTMP. dUMP + 5,10-Methylenetetrahydrofolate <=> Dihydrofolate + dTMP (R02101, EC 2.1.1.45). Catalysed by thymidylate synthase: 129618721.
5) dTMP <=> dTDP. ATP + dTMP <=> ADP + dTDP (R02094, EC 2.7.4.9). Catalysed by dTMP kinase: 129606393.
6) dTDP <=> dTTP. ATP + dTDP <=> ADP + dTTP (R02093, EC 2.7.4.6). Catalysed by nucleoside-diphosphate kinase: nmdyn-D7, nmdyn-D6, awd.

[Guanine ribonucleotide biosynthesis, IMP => GDP,GTP (module M00050, complete in this genome)]
1) IMP <=> Xanthosine 5'-phosphate. IMP + NAD+ + H2O <=> Xanthosine 5'-phosphate + NADH + H+ (R01130, EC 1.1.1.205). Catalysed by IMP dehydrogenase: ras (129613155), 129618115.
2) Xanthosine 5'-phosphate <=> GMP. ATP + Xanthosine 5'-phosphate + Ammonia <=> AMP + Diphosphate + GMP (R01230, EC 6.3.5.2). Catalysed by GMP synthase (glutamine-hydrolysing): bur (129615127). Alternatively: ATP + Xanthosine 5'-phosphate + L-Glutamine + H2O <=> AMP + Diphosphate + GMP + L-Glutamate (R01231, EC 6.3.5.2). Catalysed by GMP synthase (glutamine-hydrolysing): bur.
3) GMP <=> GDP. ATP + GMP <=> ADP + GDP (R00332, EC 2.7.4.8). Catalysed by guanylate kinase: 129608301.
4) GDP <=> GTP. ATP + GDP <=> ADP + GTP (R00330, EC 2.7.4.6). Catalysed by nucleoside-diphosphate kinase: nmdyn-D7, nmdyn-D6, awd.

[Pyrimidine ribonucleotide biosynthesis, UMP => UDP/UTP,CDP/CTP (module M00052, complete in this genome)]
1) UMP <=> UDP. ATP + UMP <=> ADP + UDP (R00158, EC 2.7.4.14). Catalysed by UMP-CMP kinase: Dak1 (129607979).
2) UDP <=> UTP. ATP + UDP <=> ADP + UTP (R00156, EC 2.7.4.6). Catalysed by nucleoside-diphosphate kinase: nmdyn-D7, nmdyn-D6, awd.
3) UTP <=> CTP. ATP + UTP + Ammonia <=> ADP + Orthophosphate + CTP (R00571, EC 6.3.4.2). Catalysed by CTP synthase: 129616649, 129616651, 129616898. Alternatively: ATP + UTP + L-Glutamine + H2O <=> ADP + Orthophosphate + CTP + L-Glutamate (R00573, EC 6.3.4.2). Catalysed by CTP synthase: 129616649, 129616651, 129616898.
4) CTP <=> CDP. ATP + CDP <=> ADP + CTP (R00570, EC 2.7.4.6). Catalysed by nucleoside-diphosphate kinase: nmdyn-D7, nmdyn-D6, awd.

[C1-unit interconversion, eukaryotes (module M00141, complete in this genome)]
1) Tetrahydrofolate <=> 5,10-Methylenetetrahydrofolate. 5,10-Methylenetetrahydrofolate + Glycine + H2O <=> Tetrahydrofolate + L-Serine (R00945, EC 2.1.2.1). Catalysed by glycine hydroxymethyltransferase: Shmt (129610372), 129617047.
2) 5,10-Methylenetetrahydrofolate <=> 5,10-Methenyltetrahydrofolate. 5,10-Methylenetetrahydrofolate + NADP+ <=> 5,10-Methenyltetrahydrofolate + NADPH (R01220, EC 1.5.1.5). Catalysed by methylenetetrahydrofolate dehydrogenase (NADP+) / methenyltetrahydrofolate cyclohydrolase / formyltetrahydrofolate synthetase: pug (129616128). Alternatively: 5,10-Methylenetetrahydrofolate + NAD+ <=> 5,10-Methenyltetrahydrofolate + NADH (R01218, EC 1.5.1.15). Catalysed by methylenetetrahydrofolate dehydrogenase(NAD+) / 5,10-methenyltetrahydrofolate cyclohydrolase: 129607169, 129611977.
3) 5,10-Methenyltetrahydrofolate <=> 10-Formyltetrahydrofolate. 5,10-Methenyltetrahydrofolate + H2O <=> 10-Formyltetrahydrofolate + H+ (R01655, EC 3.5.4.9). Catalysed by methylenetetrahydrofolate dehydrogenase (NADP+) / methenyltetrahydrofolate cyclohydrolase / formyltetrahydrofolate synthetase: pug; methylenetetrahydrofolate dehydrogenase(NAD+) / 5,10-methenyltetrahydrofolate cyclohydrolase: 129607169, 129611977.
4) 10-Formyltetrahydrofolate <=> Tetrahydrofolate. Tetrahydrofolate + Formate + ATP <=> ADP + Orthophosphate + 10-Formyltetrahydrofolate (R00943, EC 6.3.4.3). Catalysed by methylenetetrahydrofolate dehydrogenase (NADP+) / methenyltetrahydrofolate cyclohydrolase / formyltetrahydrofolate synthetase: pug.

[Tyrosine degradation, tyrosine => homogentisate (module M00044, complete in this genome)]
1) L-Tyrosine <=> 3-(4-Hydroxyphenyl)pyruvate. L-Tyrosine + 2-Oxoglutarate <=> 3-(4-Hydroxyphenyl)pyruvate + L-Glutamate (R00734, EC 2.6.1.1, 2.6.1.5). Catalysed by tyrosine aminotransferase: Tat; aspartate aminotransferase, cytoplasmic: Got1 (129608985); aspartate aminotransferase, mitochondrial: Got2 (129606532).
2) 3-(4-Hydroxyphenyl)pyruvate <=> Homogentisate. 3-(4-Hydroxyphenyl)pyruvate + Oxygen <=> Homogentisate + CO2 (R02521, EC 1.13.11.27). Catalysed by 4-hydroxyphenylpyruvate dioxygenase: 129606573.
3) Homogentisate <=> 4-Maleylacetoacetate. Homogentisate + Oxygen <=> 4-Maleylacetoacetate (R02519, EC 1.13.11.5). Catalysed by homogentisate 1,2-dioxygenase: hgo (129615351).
4) 4-Maleylacetoacetate <=> 4-Fumarylacetoacetate (R03181, EC 5.2.1.2). Catalysed by maleylacetoacetate isomerase: 129611649.
5) 4-Fumarylacetoacetate <=> Acetoacetate + Fumarate. Acetoacetate + Fumarate <=> 4-Fumarylacetoacetate + H2O (R01364, EC 3.7.1.2). Catalysed by fumarylacetoacetase: Faa (129619030).

[Coenzyme A biosynthesis, pantothenate => CoA (module M00120, complete in this genome)]
1) Pantothenate <=> D-4'-Phosphopantothenate. ATP + Pantothenate <=> ADP + D-4'-Phosphopantothenate (R03018, EC 2.7.1.33). Catalysed by type II pantothenate kinase: fbl (129610222), 129616160.
2) D-4'-Phosphopantothenate <=> (R)-4'-Phosphopantothenoyl-L-cysteine. ATP + D-4'-Phosphopantothenate + L-Cysteine <=> AMP + Diphosphate + (R)-4'-Phosphopantothenoyl-L-cysteine (R04230, EC 6.3.2.51). Catalysed by phosphopantothenate---cysteine ligase (ATP): Ppcs (129611767).
3) (R)-4'-Phosphopantothenoyl-L-cysteine <=> Pantetheine 4'-phosphate. (R)-4'-Phosphopantothenoyl-L-cysteine <=> Pantetheine 4'-phosphate + CO2 (R03269, EC 4.1.1.36). Catalysed by phosphopantothenoylcysteine decarboxylase: Ppcdc (129606195).
4) Pantetheine 4'-phosphate <=> Dephospho-CoA. ATP + Pantetheine 4'-phosphate <=> Diphosphate + Dephospho-CoA (R03035, EC 2.7.7.3). Catalysed by phosphopantetheine adenylyltransferase / dephospho-CoA kinase: Ppat-Dpck (129612802).
5) Dephospho-CoA <=> CoA. ATP + Dephospho-CoA <=> ADP + CoA (R00130, EC 2.7.1.24). Catalysed by phosphopantetheine adenylyltransferase / dephospho-CoA kinase: Ppat-Dpck.

[Sphingosine biosynthesis (module M00099, complete in this genome)]
1) Palmitoyl-CoA <=> 3-Dehydrosphinganine. Palmitoyl-CoA + L-Serine <=> 3-Dehydrosphinganine + CoA + CO2 (R01281, EC 2.3.1.50). Catalysed by serine palmitoyltransferase: Spt-I (129605432), lace (129616436).
2) 3-Dehydrosphinganine <=> Sphinganine. Sphinganine + NADP+ <=> 3-Dehydrosphinganine + NADPH + H+ (R02978, EC 1.1.1.102). Catalysed by 3-dehydrosphinganine reductase: Kdsr (129607913), 129617166.
3) Sphinganine <=> Dihydroceramide. Acyl-CoA + Sphinganine <=> CoA + Dihydroceramide (R06517, EC 2.3.1.291). Catalysed by sphingoid base N-palmitoyltransferase: 129607822, 129608129.
4) Dihydroceramide <=> N-Acylsphingosine. Dihydroceramide + 2 Ferrocytochrome b5 + Oxygen + 2 H+ <=> N-Acylsphingosine + 2 Ferricytochrome b5 + 2 H2O (R06519, EC 1.14.19.17). Catalysed by sphingolipid 4-desaturase/C4-monooxygenase: ifc (129614829).
5) N-Acylsphingosine <=> Sphingosine. N-Acylsphingosine + H2O <=> Fatty acid + Sphingosine (R01494, EC 3.5.1.23). Catalysed by neutral ceramidase: 129611657, 129611818.

[N-glycan precursor trimming (module M00073, complete in this genome)]
1) (Glc)3 (GlcNAc)2 (Man)9 (Asn)1 <=> (Glc)2 (GlcNAc)2 (Man)9 (Asn)1. H2O + G00009 <=> beta-D-Glucose + G00171 (R05979, EC 3.2.1.106). Catalysed by mannosyl-oligosaccharide glucosidase: GCS1 (129618575).
2) (Glc)2 (GlcNAc)2 (Man)9 (Asn)1 <=> (Glc)1 (GlcNAc)2 (Man)9 (Asn)1. H2O + G00171 <=> D-Glucose + G00010 (R05980, EC 3.2.1.207). Catalysed by mannosyl-oligosaccharide alpha-1,3-glucosidase: GCS2alpha (129607809).
3) (Glc)1 (GlcNAc)2 (Man)9 (Asn)1 <=> (GlcNAc)2 (Man)9 (Asn)1. H2O + G00010 <=> D-Glucose + G00011 (R05981, EC 3.2.1.207). Catalysed by mannosyl-oligosaccharide alpha-1,3-glucosidase: GCS2alpha.
4) (GlcNAc)2 (Man)9 (Asn)1 <=> (GlcNAc)2 (Man)8 (Asn)1. H2O + G00011 <=> D-Mannose + G10694 (R06722, EC 3.2.1.209). Catalysed by endoplasmic reticulum Man9GlcNAc2 1,2-alpha-mannosidase: alpha-Man-Ib (129609177).
5) (GlcNAc)2 (Man)8 (Asn)1 <=> (GlcNAc)2 (Man)5 (Asn)1. G10694 + 3 H2O <=> G00012 + 3 D-Mannose (R12479, EC 3.2.1.113). Catalysed by mannosyl-oligosaccharide alpha-1,2-mannosidase: alpha-Man-Ia (129605630).

[Molybdenum cofactor biosynthesis, GTP => molybdenum cofactor (module M00880, complete in this genome)]
1) GTP <=> (8S)-3',8-Cyclo-7,8-dihydroguanosine 5'-triphosphate. GTP + S-Adenosyl-L-methionine + Reduced acceptor <=> (8S)-3',8-Cyclo-7,8-dihydroguanosine 5'-triphosphate + 5'-Deoxyadenosine + L-Methionine + Acceptor (R09394, EC 4.1.99.22). Catalysed by GTP 3',8-cyclase / cyclic pyranopterin monophosphate synthase: Mocs1 (129608612).
2) (8S)-3',8-Cyclo-7,8-dihydroguanosine 5'-triphosphate <=> Precursor Z. (8S)-3',8-Cyclo-7,8-dihydroguanosine 5'-triphosphate + H2O <=> Precursor Z + Diphosphate (R11372, EC 4.6.1.17). Catalysed by cyclic pyranopterin monophosphate synthase: 129618111; GTP 3',8-cyclase / cyclic pyranopterin monophosphate synthase: Mocs1.
3) Precursor Z <=> Molybdopterin. Precursor Z + 2 Thiocarboxy-[sulfur-carrier protein] <=> Molybdopterin + 2 Sulfur-carrier protein (R09395, EC 2.8.1.12). Catalysed by molybdopterin synthase catalytic subunit: Mocs2B (129605831).
4) Molybdopterin <=> Adenylated molybdopterin. ATP + Molybdopterin <=> Diphosphate + Adenylated molybdopterin (R09726, EC 2.7.7.75). Catalysed by gephyrin: cin (129613085).
5) Adenylated molybdopterin <=> Molybdoenzyme molybdenum cofactor. Adenylated molybdopterin + Molybdate <=> Molybdoenzyme molybdenum cofactor + AMP + H2O (R09735, EC 2.10.1.1). Catalysed by gephyrin: cin.

[Guanine ribonucleotide degradation, GMP => Urate (module M00959, complete in this genome)]
1) GMP <=> Guanosine. GMP + H2O <=> Guanosine + Orthophosphate (R01227, EC 3.1.3.5). Catalysed by 5'-nucleotidase: 129615844, 129618109, Nt5b; 5'-nucleotidase: 129615580, 129615607.
2) Guanosine <=> Guanine. Guanosine + Orthophosphate <=> Guanine + alpha-D-Ribose 1-phosphate (R02147, EC 2.4.2.1). Catalysed by purine-nucleoside phosphorylase: 129609157.
3) Guanine <=> Xanthine. Guanine + H2O <=> Xanthine + Ammonia (R01676, EC 3.5.4.3). Catalysed by guanine deaminase: DhpD (129607148).
4) Xanthine <=> Urate. Reaction R02103 (129606005, 129610928, 129611138, 129612212, ry), as in step 7 of module M00958. Alternatively: Reaction R02107 (129606005, 129610928, 129611138, 129612212, ry), as in step 7 of module M00958.

[Adenine ribonucleotide biosynthesis, IMP => ADP,ATP (module M00049, complete in this genome)]
1) IMP <=> N6-(1,2-Dicarboxyethyl)-AMP. GTP + IMP + L-Aspartate <=> GDP + Orthophosphate + N6-(1,2-Dicarboxyethyl)-AMP (R01135, EC 6.3.4.4). Catalysed by adenylosuccinate synthase: Adss (129607071).
2) N6-(1,2-Dicarboxyethyl)-AMP <=> AMP. N6-(1,2-Dicarboxyethyl)-AMP <=> Fumarate + AMP (R01083, EC 4.3.2.2). Catalysed by adenylosuccinate lyase: Adsl.
3) AMP => ADP. ATP + AMP <=> 2 ADP (R00127, EC 2.7.4.3). Catalysed by adenylate kinase: Ak2 (129613176), 129613251, Ak1 (129615909), 129617548; adenylate kinase: 129616476, Ak6 (129618695). Alternatively: Nucleoside triphosphate + AMP <=> NDP + ADP (R00333, EC 2.7.4.10). Catalysed by nucleoside-triphosphate--adenylate kinase: Ak3 (129615632).
4) ADP <=> ATP. ATP + NDP <=> ADP + Nucleoside triphosphate (R00331, EC 2.7.4.6). Catalysed by nucleoside-diphosphate kinase: nmdyn-D7, nmdyn-D6, awd.

[Inositol phosphate metabolism, PI=> PIP2 => Ins(1,4,5)P3 => Ins(1,3,4,5)P4 (module M00130, complete in this genome)]
1) 1-Phosphatidyl-D-myo-inositol <=> 1-Phosphatidyl-1D-myo-inositol 4-phosphate. ATP + 1-Phosphatidyl-D-myo-inositol <=> ADP + 1-Phosphatidyl-1D-myo-inositol 4-phosphate (R03361, EC 2.7.1.67). Catalysed by phosphatidylinositol 4-kinase A: Pi4KIIIalpha (129607665); phosphatidylinositol 4-kinase type 2: Pi4KIIalpha (129616140); phosphatidylinositol 4-kinase B: fwd (129608839).
2) 1-Phosphatidyl-1D-myo-inositol 4-phosphate <=> 1-Phosphatidyl-D-myo-inositol 4,5-bisphosphate. ATP + 1-Phosphatidyl-1D-myo-inositol 4-phosphate <=> ADP + 1-Phosphatidyl-D-myo-inositol 4,5-bisphosphate (R03469, EC 2.7.1.68). Catalysed by 1-phosphatidylinositol-4-phosphate 5-kinase: 129606943, PIP5K59B (129607537), PIP4K (129614694).
3) 1-Phosphatidyl-D-myo-inositol 4,5-bisphosphate <=> D-myo-Inositol 1,4,5-trisphosphate. 1-Phosphatidyl-D-myo-inositol 4,5-bisphosphate + H2O <=> D-myo-Inositol 1,4,5-trisphosphate + 1,2-Diacyl-sn-glycerol (R03435, EC 3.1.4.11). Catalysed by phosphatidylinositol phospholipase C, gamma-1: sl (129606649); phosphatidylinositol phospholipase C, beta: norpA (129607662), Plc21C (129608336); phosphatidylinositol phospholipase C, epsilon: 129616248.
4) D-myo-Inositol 1,4,5-trisphosphate <=> 1D-myo-Inositol 1,3,4,5-tetrakisphosphate. ATP + D-myo-Inositol 1,4,5-trisphosphate <=> ADP + 1D-myo-Inositol 1,3,4,5-tetrakisphosphate (R03433, EC 2.7.1.127). Catalysed by 1D-myo-inositol-triphosphate 3-kinase: IP3K1 (129618596).

[Glycosaminoglycan biosynthesis, linkage tetrasaccharide (module M00057, complete in this genome)]
1) [Protein]-L-serine <=> (Xyl)1 (Ser)1. UDP-D-xylose + [Protein]-L-serine <=> UDP + G00154 (R05925, EC 2.4.2.26). Catalysed by protein xylosyltransferase: oxt (129606720).
2) (Xyl)1 (Ser)1 <=> (Gal)1 (Xyl)1 (Ser)1. UDP-D-galactose + G00154 <=> UDP + G00155 (R05926, EC 2.4.1.133). Catalysed by xylosylprotein 4-beta-galactosyltransferase: beta4GalT7 (129614128).
3) (Gal)1 (Xyl)1 (Ser)1 <=> (Gal)2 (Xyl)1 (Ser)1. UDP-D-galactose + G00155 <=> UDP + G00156 (R05927, EC 2.4.1.134). Catalysed by galactosylxylosylprotein 3-beta-galactosyltransferase: beta3GalTII (129618606).
4) (Gal)2 (Xyl)1 (Ser)1 <=> (Gal)2 (GlcA)1 (Xyl)1 (Ser)1. UDP-D-glucuronate + G00156 <=> UDP + G00157 (R05928, EC 2.4.1.135). Catalysed by galactosylgalactosylxylosylprotein 3-beta-glucuronosyltransferase 3: GlcAT-I (129611387).

[Glycine cleavage system (module M00621, complete in this genome)]
1) Glycine + Lipoylprotein <=> [Protein]-S8-aminomethyldihydrolipoyllysine + CO2 (R03425, EC 1.4.4.2). Catalysed by glycine cleavage system P protein (glycine dehydrogenase): 129608215.
2) [Protein]-S8-aminomethyldihydrolipoyllysine + Tetrahydrofolate <=> Dihydrolipoylprotein + 5,10-Methylenetetrahydrofolate + Ammonia (R04125, EC 2.1.2.10). Catalysed by glycine cleavage system T protein (aminomethyltransferase): 129619061.
3) Dihydrolipoylprotein <=> Lipoylprotein. Dihydrolipoylprotein + NAD+ <=> Lipoylprotein + NADH + H+ (R03815, EC 1.8.1.4). Catalysed by dihydrolipoyl dehydrogenase: 129610177.
4) From the substrate of step 2: Glycine + Tetrahydrofolate <=> Ammonia + 5,10-Methylenetetrahydrofolate. Glycine + Tetrahydrofolate + NAD+ <=> 5,10-Methylenetetrahydrofolate + Ammonia + CO2 + NADH + H+ (R01221, EC 1.4.1.27). Catalysed by glycine cleavage system P protein (glycine dehydrogenase): 129608215; dihydrolipoyl dehydrogenase: 129610177; glycine cleavage system T protein (aminomethyltransferase): 129619061; glycine cleavage system H protein: ppl (129615505), 129617860.

[Galactose degradation, Leloir pathway, galactose => alpha-D-glucose-1P (module M00632, complete in this genome)]
1) D-Galactose <=> alpha-D-Galactose (R10619, EC 5.1.3.3). Catalysed by aldose 1-epimerase: 129618735.
2) alpha-D-Galactose <=> alpha-D-Galactose 1-phosphate. ATP + alpha-D-Galactose <=> ADP + alpha-D-Galactose 1-phosphate (R01092, EC 2.7.1.6). Catalysed by galactokinase: 129619108.
3) alpha-D-Galactose 1-phosphate + UDP-glucose <=> UDP-alpha-D-galactose + D-Glucose 1-phosphate. UDP-glucose + alpha-D-Galactose 1-phosphate <=> D-Glucose 1-phosphate + UDP-alpha-D-galactose (R00955, EC 2.7.7.12). Catalysed by UDPglucose--hexose-1-phosphate uridylyltransferase: Galt (129607994).
4) UDP-alpha-D-galactose <=> UDP-glucose. UDP-glucose <=> UDP-alpha-D-galactose (R00291, EC 5.1.3.2). Catalysed by UDP-glucose 4-epimerase: Gale (129606656), 129616829.

[Dermatan sulfate degradation (module M00076, complete in this genome)]
1) Dermatan sulfate <=> (GalNAc)2 (GlcA)1 (LIdoA)1 (S)3. Reaction R07820. No gene is listed for this step.
2) (GalNAc)2 (GlcA)1 (LIdoA)1 (S)3 <=> (GalNAc)2 (GlcA)1 (LIdoA)1 (S)2. G13041 + H2O <=> G13042 + Sulfate (R07821, EC 3.1.6.13). Catalysed by iduronate 2-sulfatase: Ids (129610346).
3) (GalNAc)2 (GlcA)1 (LIdoA)1 (S)2 <=> (GalNAc)2 (GlcA)1 (S)2. G13042 + H2O <=> G12336 + L-Iduronic acid (R07822, EC 3.2.1.76). Catalysed by L-iduronidase: 129614172.
4) (GalNAc)2 (GlcA)1 (S)2 <=> (GalNAc)2 (GlcA)1 (S)1. G12336 + H2O <=> G13043 + Sulfate (R07823, EC 3.1.6.12). Catalysed by arylsulfatase B: 129612665, 129614752, 129614753, 129614756, 129614757.
5) (GalNAc)2 (GlcA)1 (S)1 <=> DWA-2. G13043 + H2O <=> DWA-2 + N-Acetylgalactosamine (R07824, EC 3.2.1.35). Catalysed by hyaluronoglucosaminidase: 129609963.

[Fatty acid biosynthesis, initiation (module M00082, complete in this genome)]
1) Acetyl-CoA <=> Malonyl-CoA. ATP + Acetyl-CoA + HCO3- <=> ADP + Orthophosphate + Malonyl-CoA (R00742, EC 6.4.1.2). Catalysed by acetyl-CoA carboxylase / biotin carboxylase 1: ACC (129607587).
2) Malonyl-CoA <=> Malonyl-[acyl-carrier protein]. Malonyl-CoA + Acyl-carrier protein <=> CoA + Malonyl-[acyl-carrier protein] (R01626, EC 2.3.1.39, 2.3.1.85). Catalysed by [acyl-carrier-protein] S-malonyltransferase: beg (129612870); fatty acid synthase, animal type: FASN1, 129609631, FASN3.
3) From the substrate of step 1: Acetyl-CoA <=> Acetyl-[acyl-carrier protein]. Acetyl-CoA + Acyl-carrier protein <=> CoA + Acetyl-[acyl-carrier protein] (R01624, EC 2.3.1.85). Catalysed by fatty acid synthase, animal type: FASN1, 129609631, FASN3.
4) Acetyl-[acyl-carrier protein] + Malonyl-[acyl-carrier protein] <=> Acetoacetyl-[acp]. Reaction R04355 (FASN1, 129609631, FASN3, 129606880), as in step 1 of module M00083.

[Triacylglycerol biosynthesis (module M00089, complete in this genome)]
1) sn-Glycerol 3-phosphate <=> 1-Acyl-sn-glycerol 3-phosphate. sn-Glycerol 3-phosphate + Acyl-CoA <=> 1-Acyl-sn-glycerol 3-phosphate + CoA (R00851, EC 2.3.1.15). Catalysed by glycerol-3-phosphate O-acyltransferase 1/2: mino (129609134); glycerol-3-phosphate O-acyltransferase 3/4: Gpat4 (129608910).
2) 1-Acyl-sn-glycerol 3-phosphate <=> Phosphatidate. Phosphatidate + CoA <=> 1-Acyl-sn-glycerol 3-phosphate + Acyl-CoA (R02241, EC 2.3.1.51). Catalysed by lysophosphatidate acyltransferase: Agpat1 (129607643); lysophosphatidic acid acyltransferase / lysophosphatidylinositol acyltransferase: 129612794.
3) Phosphatidate <=> 1,2-Diacyl-sn-glycerol. Phosphatidate + H2O <=> 1,2-Diacyl-sn-glycerol + Orthophosphate (R02239, EC 3.1.3.4). Catalysed by phospholipid phosphatase: 129610718; phosphatidate phosphatase LPIN: Lpin (129611229).
4) 1,2-Diacyl-sn-glycerol <=> Triacylglycerol. Triacylglycerol + CoA <=> 1,2-Diacyl-sn-glycerol + Acyl-CoA (R02251, EC 2.3.1.20). Catalysed by diacylglycerol O-acyltransferase 1: mdy (129608755).

[UDP-GlcNAc biosynthesis, eukaryotes, Fru-6P => UDP-GlcNAc (module M00892, complete in this genome)]
1) D-Fructose 6-phosphate <=> D-Glucosamine 6-phosphate. L-Glutamine + D-Fructose 6-phosphate <=> L-Glutamate + D-Glucosamine 6-phosphate (R00768, EC 2.6.1.16). Catalysed by glutamine---fructose-6-phosphate transaminase (isomerizing): 129613800.
2) D-Glucosamine 6-phosphate <=> N-Acetyl-D-glucosamine 6-phosphate. Acetyl-CoA + D-Glucosamine 6-phosphate <=> CoA + N-Acetyl-D-glucosamine 6-phosphate (R02058, EC 2.3.1.4). Catalysed by glucosamine-phosphate N-acetyltransferase: Gnpnat (129611698).
3) N-Acetyl-D-glucosamine 6-phosphate <=> N-Acetyl-alpha-D-glucosamine 1-phosphate (R08193, EC 5.4.2.3). Catalysed by phosphoacetylglucosamine mutase: nst (129609049).
4) N-Acetyl-alpha-D-glucosamine 1-phosphate <=> UDP-N-acetyl-alpha-D-glucosamine. UTP + N-Acetyl-alpha-D-glucosamine 1-phosphate <=> Diphosphate + UDP-N-acetyl-alpha-D-glucosamine (R00416, EC 2.7.7.23). Catalysed by UDP-N-acetylglucosamine/UDP-N-acetylgalactosamine diphosphorylase: mmy (129611443).

[Proline metabolism (module M00972, complete in this genome)]
1) L-Ornithine <=> L-Glutamate 5-semialdehyde. L-Ornithine + 2-Oxoglutarate <=> L-Glutamate 5-semialdehyde + L-Glutamate (R00667, EC 2.6.1.13). Catalysed by ornithine--oxo-acid transaminase: Oat (129618832).
2) L-Glutamate 5-semialdehyde <=> (S)-1-Pyrroline-5-carboxylate. L-Glutamate 5-semialdehyde <=> (S)-1-Pyrroline-5-carboxylate + H2O (R03314). Non-enzymatic.
3) (S)-1-Pyrroline-5-carboxylate <=> L-Proline. L-Proline + NAD+ <=> (S)-1-Pyrroline-5-carboxylate + NADH + H+ (R01248, EC 1.5.1.2). Catalysed by pyrroline-5-carboxylate reductase: P5cr (129607991), P5cr-2 (129608815). Alternatively: L-Proline + NADP+ <=> (S)-1-Pyrroline-5-carboxylate + NADPH + H+ (R01251, EC 1.5.1.2). Catalysed by pyrroline-5-carboxylate reductase: P5cr, P5cr-2.
4) L-Proline <=> (S)-1-Pyrroline-5-carboxylate. L-Proline + Quinone <=> (S)-1-Pyrroline-5-carboxylate + Hydroquinone (R01253, EC 1.5.5.2). Catalysed by proline dehydrogenase: slgA (129606889), 129617000.

[GPI-anchor remodeling (module M00983, complete in this genome)]
1) C22970 <=> C22971. C22970 + H2O <=> C22971 + Hexadecanoic acid (R13398, EC 3.-.-.-). Catalysed by GPI inositol-deacylase: 129606748.
2) C22971 <=> C22963. C22971 + H2O <=> C22963 + Ethanolamine phosphate (R13399, EC 3.1.-.-). Catalysed by ethanolamine phosphate phosphodiesterase: PGAP5 (129615006).
3) C22963 <=> C22964. C22963 + H2O <=> C22964 + Unsaturated fatty acid (R13394, EC 3.1.1.-). Catalysed by post-GPI attachment to proteins factor 3: PGAP3 (129607443).
4) C22964 <=> C22965. C22964 + Stearoyl-CoA <=> C22965 + CoA (R13396, EC 2.3.1.-). Catalysed by post-GPI attachment to proteins factor 2: 129605513, 129612081.

[Serine biosynthesis, glycerate-3P => serine (module M00020, complete in this genome)]
1) 3-Phospho-D-glycerate <=> 3-Phosphonooxypyruvate. 3-Phospho-D-glycerate + NAD+ <=> 3-Phosphonooxypyruvate + NADH + H+ (R01513, EC 1.1.1.95). Catalysed by D-3-phosphoglycerate dehydrogenase / 2-oxoglutarate reductase: 129611032.
2) 3-Phosphonooxypyruvate <=> O-Phospho-L-serine. O-Phospho-L-serine + 2-Oxoglutarate <=> 3-Phosphonooxypyruvate + L-Glutamate (R04173, EC 2.6.1.52). Catalysed by phosphoserine aminotransferase: 129611785.
3) O-Phospho-L-serine <=> L-Serine. O-Phospho-L-serine + H2O <=> L-Serine + Orthophosphate (R00582, EC 3.1.3.3). Catalysed by phosphoserine phosphatase: aay (129606683).

[C10-C20 isoprenoid biosynthesis, non-plant eukaryotes (module M00367, complete in this genome)]
1) Dimethylallyl diphosphate + Isopentenyl diphosphate <=> Geranyl diphosphate. Dimethylallyl diphosphate + Isopentenyl diphosphate <=> Diphosphate + Geranyl diphosphate (R01658, EC 2.5.1.1). Catalysed by farnesyl diphosphate synthase: Fpps (129611224); geranylgeranyl diphosphate synthase, type III: qm (129610230).
2) Geranyl diphosphate + Isopentenyl diphosphate <=> trans,trans-Farnesyl diphosphate. Geranyl diphosphate + Isopentenyl diphosphate <=> Diphosphate + trans,trans-Farnesyl diphosphate (R02003, EC 2.5.1.10). Catalysed by farnesyl diphosphate synthase: Fpps; geranylgeranyl diphosphate synthase, type III: qm.
3) trans,trans-Farnesyl diphosphate + Isopentenyl diphosphate <=> Geranylgeranyl diphosphate. trans,trans-Farnesyl diphosphate + Isopentenyl diphosphate <=> Diphosphate + Geranylgeranyl diphosphate (R02061, EC 2.5.1.29). Catalysed by geranylgeranyl diphosphate synthase, type III: qm.

[Methionine degradation (module M00035, complete in this genome)]
1) L-Methionine <=> S-Adenosyl-L-methionine. Reaction R00177 (Sam-S), as in step 1 of module M00034.
2) S-Adenosyl-L-methionine <=> S-Adenosyl-L-homocysteine. Reaction R04858. No gene is listed for this step.
3) S-Adenosyl-L-homocysteine <=> L-Homocysteine. S-Adenosyl-L-homocysteine + H2O <=> Adenosine + L-Homocysteine (R00192, EC 3.13.2.1). Catalysed by adenosylhomocysteinase: 129614684, 129616901, Ahcy (129618765).
4) L-Serine + L-Homocysteine <=> L-Cystathionine. L-Serine + L-Homocysteine <=> L-Cystathionine + H2O (R01290, EC 4.2.1.22). Catalysed by cystathionine beta-synthase: 129613165.

[Glycosaminoglycan biosynthesis, chondroitin sulfate backbone (module M00058, complete in this genome)]
1) (Gal)2 (GlcA)1 (Xyl)1 (Ser)1 <=> (Gal)2 (GalNAc)1 (GlcA)1 (Xyl)1 (Ser)1. UDP-N-acetyl-D-galactosamine + G00157 <=> UDP + G00158 (R05929, EC 2.4.1.174). Catalysed by chondroitin sulfate N-acetylgalactosaminyltransferase 1/2: Csgalnact (129611172).
2) (Gal)2 (GalNAc)1 (GlcA)1 (Xyl)1 (Ser)1 <=> (Gal)2 (GalNAc)1 (GlcA)2 (Xyl)1 (Ser)1. UDP-D-glucuronate + G00158 <=> UDP + G00159 (R05931, EC 2.4.1.226). Catalysed by chondroitin polymerizing factor: Chpf (129605326); chondroitin sulfate synthase: Chsy (129614304).
3) (Gal)2 (GalNAc)1 (GlcA)2 (Xyl)1 (Ser)1 <=> (Gal)2 (GalNAc)2 (GlcA)2 (Xyl)1 (Ser)1. UDP-N-acetyl-D-galactosamine + G00159 <=> UDP + G00160 (R05932, EC 2.4.1.175). Catalysed by chondroitin polymerizing factor: Chpf; chondroitin sulfate synthase: Chsy.

[Glycosaminoglycan biosynthesis, heparan sulfate backbone (module M00059, complete in this genome)]
1) (Gal)2 (GlcA)1 (Xyl)1 (Ser)1 <=> (Gal)2 (GlcA)1 (GlcNAc)1 (Xyl)1 (Ser)1. UDP-N-acetyl-D-glucosamine + G00157 <=> UDP + G00162 (R05930, EC 2.4.1.223). Catalysed by alpha-1,4-N-acetylglucosaminyltransferase EXTL3: botv (129614279).
2) (Gal)2 (GlcA)1 (GlcNAc)1 (Xyl)1 (Ser)1 <=> (Gal)2 (GlcA)2 (GlcNAc)1 (Xyl)1 (Ser)1. UDP-D-glucuronate + G00162 <=> UDP + G00163 (R05935, EC 2.4.1.225). Catalysed by glucuronyl/N-acetylglucosaminyl transferase EXT1: ttv (129608535); glucuronyl/N-acetylglucosaminyl transferase EXT2: sotv (129605324).
3) (Gal)2 (GlcA)2 (GlcNAc)1 (Xyl)1 (Ser)1 <=> (Gal)2 (GlcA)2 (GlcNAc)2 (Xyl)1 (Ser)1. UDP-N-acetyl-D-glucosamine + G00163 <=> UDP + G00164 (R05936, EC 2.4.1.224). Catalysed by alpha-1,4-N-acetylglucosaminyltransferase EXTL3: botv.

[Proline biosynthesis, glutamate => proline (module M00015, complete in this genome)]
1) L-Glutamate <=> L-Glutamyl 5-phosphate. ATP + L-Glutamate <=> ADP + L-Glutamyl 5-phosphate (R00239, EC 2.7.2.11). Catalysed by delta-1-pyrroline-5-carboxylate synthetase: P5CS (129610129).
2) L-Glutamyl 5-phosphate <=> L-Glutamate 5-semialdehyde. L-Glutamate 5-semialdehyde + Orthophosphate + NADP+ <=> L-Glutamyl 5-phosphate + NADPH + H+ (R03313, EC 1.2.1.41). Catalysed by delta-1-pyrroline-5-carboxylate synthetase: P5CS.
3) L-Glutamate 5-semialdehyde <=> (S)-1-Pyrroline-5-carboxylate. L-Glutamate 5-semialdehyde <=> (S)-1-Pyrroline-5-carboxylate + H2O (R03314). Non-enzymatic.
4) (S)-1-Pyrroline-5-carboxylate <=> L-Proline. Reaction R01251 (P5cr, P5cr-2), as in step 3 of module M00972.

[Acylglycerol degradation (module M00098, complete in this genome)]
1) Triacylglycerol <=> 1,2-Diacyl-sn-glycerol. Triacylglycerol + H2O <=> 1,2-Diacyl-sn-glycerol + Fatty acid (R02250, EC 3.1.1.3). Catalysed by gastric triacylglycerol lipase: 129608351, 129608521.
2) 1,2-Diacyl-sn-glycerol <=> 1-Acylglycerol. 1,2-Diacyl-sn-glycerol + H2O <=> 1-Acylglycerol + Fatty acid (R02687, EC 3.1.1.3). Catalysed by gastric triacylglycerol lipase: 129608351, 129608521.
3) 1-Acylglycerol <=> Glycerol. 1-Acylglycerol + H2O <=> Glycerol + Fatty acid (R01351, EC 3.1.1.23). Catalysed by abhydrolase domain-containing protein 16A: 129610243.

[UDP-Glc biosynthesis, Glc => UDP-Glc (module M00549, complete in this genome)]
1) alpha-D-Glucose <=> alpha-D-Glucose 6-phosphate. Reaction R01786 (Hex-A, 129615853, 129617848, 129618381), as in step 1 of module M00001.
2) alpha-D-Glucose 6-phosphate <=> D-Glucose 1-phosphate. D-Glucose 1-phosphate <=> alpha-D-Glucose 6-phosphate (R00959, EC 5.4.2.2). Catalysed by phosphoglucomutase: Pgm2a (129608276), Pgm1 (129612771).
3) D-Glucose 1-phosphate <=> UDP-glucose. UTP + D-Glucose 1-phosphate <=> Diphosphate + UDP-glucose (R00289, EC 2.7.7.9). Catalysed by UTP--glucose-1-phosphate uridylyltransferase: UGP (129606962).

[Phosphatidylethanolamine (PE) biosynthesis, ethanolamine => PE (module M00092, complete in this genome)]
1) Ethanolamine <=> Ethanolamine phosphate. ATP + Ethanolamine <=> ADP + Ethanolamine phosphate (R01468, EC 2.7.1.82). Catalysed by ethanolamine kinase: eas (129618836); choline/ethanolamine kinase: 129606047.
2) Ethanolamine phosphate <=> CDP-ethanolamine. CTP + Ethanolamine phosphate <=> Diphosphate + CDP-ethanolamine (R02038, EC 2.7.7.14). Catalysed by ethanolamine-phosphate cytidylyltransferase: Pect (129612448), 129614061.
3) CDP-ethanolamine <=> Phosphatidylethanolamine. CDP-ethanolamine + 1,2-Diacyl-sn-glycerol <=> CMP + Phosphatidylethanolamine (R02057, EC 2.7.8.1). Catalysed by ethanolaminephosphotransferase: 129606091, 129608474, bbc (129613401).
